Inorganic Ion Transport and Metabolism in an organism or community that the file does not name
Subsystem of SRR9275144.asm1 (Gibbons-Lab/2021_microbiome_course_data), a genome-scale metabolic model of an organism or community that the file does not name. It holds 60 reactions and 49 genes.
The model file names no subsystems; reactions are grouped by the subsystem or pathway that their identifiers have in BiGG, VMH, KEGG or MetaCyc, so a group may be only a fragment of its pathway.

- Calcium [cytosol] + Sodium [periplasm] <=> Calcium [periplasm] + Sodium [cytosol]. Calcium / sodium antiporter (1:1), encoded by k141_26_50.
- 2 Chloride [cytosol] + H+ [periplasm] => 2 Chloride [periplasm] + H+ [cytosol]. Chloride transport out via proton antiport (2:1) (periplasm), encoded by k141_131_63 or k141_58_134.
- ATP [cytosol] + Copper [cytosol] + H2O [cytosol] => ADP [cytosol] + Copper [periplasm] + H+ [cytosol] + Phosphate [cytosol]. Copper (Cu+2) ABC transporter (periplasm) (EC 3.6.3.4), encoded by k141_40_71 or k141_96_20.
- 2-3-dihydroxybenzoylserine trimer-Fe-III [extracellular space] + H+ [periplasm] => 2-3-dihydroxybenzoylserine trimer-Fe-III [periplasm] + H+ [cytosol]. 23dhbsz3  Fe III import, encoded by k141_109_6.
- ATP [cytosol] + 2-3-dihydroxybenzoylserine trimer-Fe-III [periplasm] + H2O [cytosol] => ADP [cytosol] + 2-3-dihydroxybenzoylserine trimer-Fe-III [cytosol] + H+ [cytosol] + Phosphate [cytosol]. 23dhbsz3 Fe III transport via ABC system periplasm, encoded by k141_44_6 and k141_44_7 and k141_73_41.
- Flavin adenine dinucleotide reduced + 2 2-3-dihydroxybenzoylserine trimer-Fe-III => 2 2-3-dihydroxybenzoylserine trimer + Flavin adenine dinucleotide oxidized + 2 Fe2+ + 4 H+ in the cytosol. Fe3dhbzs3 Fe III reduction and offloading, no gene assigned.
- 2-3-dihydroxybenzoylserine trimer + H2O => 2-3-dihydroxybenzoylserine dimer + 2,3-dihydroxybenzoylserine + H+ in the cytosol. 23DHBS polymer hydrolase, no gene assigned.
- 2-3-dihydroxybenzoylserine dimer + H2O => 2 2,3-dihydroxybenzoylserine + H+ in the cytosol. 23DHBS polymer hydrolase, no gene assigned.
- Fe2+ [cytosol] + H+ [periplasm] => Fe2+ [periplasm] + H+ [cytosol]. Iron (Fe+2) transport out via proton antiport (periplasm), encoded by k141_53_203.
- ATP [cytosol] + Fe2+ [periplasm] + H2O [cytosol] => ADP [cytosol] + Fe2+ [cytosol] + H+ [cytosol] + Phosphate [cytosol]. Iron (II) transport via ABC system (periplasm), encoded by k141_79_72.
- Fe2+ [periplasm] + H+ [periplasm] => Fe2+ [cytosol] + H+ [cytosol]. Iron (II) transport in via proton symport (periplasm), encoded by k141_130_126.
- ATP [cytosol] + Fe(III)dicitrate [periplasm] + H2O [cytosol] => ADP [cytosol] + 2 Citrate [cytosol] + Iron (Fe3+) [cytosol] + H+ [cytosol] + Phosphate [cytosol]. Iron transport from ferric-dicitrate via ABC system (periplasm), encoded by k141_44_7 or k141_53_276 or (k141_44_6 and k141_44_7 and k141_73_41).
- ATP [cytosol] + Iron (Fe3+) [periplasm] + H2O [cytosol] => ADP [cytosol] + Iron (Fe3+) [cytosol] + H+ [cytosol] + Phosphate [cytosol]. Iron (III) transport via ABC system (periplasm to cytoplasm) (EC 3.6.3.30), encoded by k141_50_166 or (k141_50_166 and k141_79_20).
- ATP [cytosol] + Fe-enterobactin [periplasm] + H2O [cytosol] => ADP [cytosol] + Fe-enterobactin [cytosol] + H+ [cytosol] + Phosphate [cytosol]. Fe-enterobactin transport via ABC system (periplasm) (EC 3.6.3.34), encoded by (k141_44_7 and k141_73_41) or (k141_44_6 and k141_44_7 and k141_73_41).
- Flavin adenine dinucleotide reduced + 2 Fe-enterobactin => 2 Enterochelin + Flavin adenine dinucleotide oxidized + 2 Fe2+ + 2 H+ in the cytosol. Fe-enterobactin reduction (Fe(III)-unloading), no gene assigned.
- Enterochelin [periplasm] + H+ [periplasm] => Enterochelin [extracellular space] + H+ [cytosol]. Enterochelin transport (secretion periplasm), no gene assigned.
- Hydrogen sulfide + 2 O2 => 2 H+ + Sulfate in the cytosol. Hydrogen sulfide oxidation, spontaneous (no gene).
- ATP [cytosol] + H2O [cytosol] + Mercury charged 2 [cytosol] => ADP [cytosol] + H+ [cytosol] + Mercury charged 2 [periplasm] + Phosphate [cytosol]. Mercury (Hg+2) ABC transporter (periplasm), encoded by k141_96_20.
- H+ [periplasm] + Mercury charged 2 [cytosol] => H+ [cytosol] + Mercury charged 2 [periplasm]. Mercury (Hg+2) transport out via proton antiport (periplasm), encoded by k141_53_203.
- Magnesium [periplasm] => Magnesium [cytosol]. Magnesium (+2) transport in via diffusion, encoded by k141_130_86 or k141_56_242.
- ATP [cytosol] + H2O [cytosol] + Magnesium [periplasm] => ADP [cytosol] + H+ [cytosol] + Magnesium [cytosol] + Phosphate [cytosol]. Magnesium (Mg+2) ABC transporter (ubtake, periplasm) (EC 3.6.3.2), encoded by k141_26_120 or (k141_23_22 and k141_56_242).
- ATP [cytosol] + H2O [cytosol] + Molybdate [periplasm] => ADP [cytosol] + H+ [cytosol] + Molybdate [cytosol] + Phosphate [cytosol]. Molybdate transport via ABC system (periplasm) (EC 3.6.3.29), encoded by k141_50_75 or k141_79_20 or (k141_57_6 and k141_86_15).
- 2 H+ [periplasm] + Sodium [cytosol] => 2 H+ [cytosol] + Sodium [periplasm]. Sodium proton antiporter (H:NA is 2) (periplasm), encoded by k141_50_119.
- H+ [periplasm] + Sodium [cytosol] => H+ [cytosol] + Sodium [periplasm]. Sodium transport out via proton antiport (cytoplasm to periplasm), encoded by k141_68_3 or k141_72_50 or k141_98_57.
- Ammonium [periplasm] <=> Ammonium [cytosol]. Ammonia reversible transport (periplasm), encoded by k141_50_12 (can also be spontaneous).
- O2 [periplasm] <=> O2 [cytosol]. O2 transport via diffusion (periplasm), spontaneous (no gene).
- H+ [periplasm] + Phosphate [periplasm] => H+ [cytosol] + Phosphate [cytosol]. Phosphate reversible transport via symport (periplasm), encoded by k141_130_91.
- Phosphate [cytosol] => Phosphate [periplasm]. Phosphate export via facillated diffusion (periplasm), encoded by k141_48_7.
- ATP [cytosol] + H2O [cytosol] + Phosphate [periplasm] => ADP [cytosol] + H+ [cytosol] + 2 Phosphate [cytosol]. Phosphate transport via ABC system (uptake, periplasm) (EC 3.6.3.27), encoded by k141_50_74 and k141_50_75 and k141_50_76.
- ATP [cytosol] + H2O [cytosol] + Salmochelin-S4-Fe-III [periplasm] => ADP [cytosol] + H+ [cytosol] + Phosphate [cytosol] + Salmochelin-S4-Fe-III [cytosol]. Salmochelin S4 Fe III transport via ABC system periplasm, encoded by (k141_44_7 and k141_73_41) or (k141_44_6 and k141_44_7 and k141_73_41).
- Flavin adenine dinucleotide reduced + 2 Salmochelin-S4-Fe-III => Flavin adenine dinucleotide oxidized + 2 Fe2+ + 4 H+ + 2 Salmochelin-S4 in the cytosol. Salmochelin S4 Fe III reduction Fe III unloading, no gene assigned.
- H+ [periplasm] + Salmochelin-S4 [periplasm] => H+ [cytosol] + Salmochelin-S4 [extracellular space]. Salmochelin S4 transport secretion periplasm, no gene assigned.
- Selenite [extracellular space] <=> Selenite [cytosol]. Selenite transport via diffusion, cytosol, no gene assigned.
- ATP [cytosol] + H2O [cytosol] + Selenate [periplasm] => ADP [cytosol] + H+ [cytosol] + Phosphate [cytosol] + Selenate [cytosol]. Selenatenate transport via ABC system (periplasm), encoded by k141_49_10 or k141_79_20.
- Selenate [extracellular space] <=> Selenate [cytosol]. SELt, no gene assigned.
- 2 H+ [periplasm] + Selenate [periplasm] => 2 H+ [cytosol] + Selenate [cytosol]. Selenate transport via proton symport (periplasm), encoded by k141_79_20.
- ATP [cytosol] + H2O [cytosol] + Selenite [periplasm] => ADP [cytosol] + H+ [cytosol] + Phosphate [cytosol] + Selenite [cytosol]. Selenite ABC transporter (periplasm), encoded by k141_79_20.
- H+ [periplasm] + Selenite [periplasm] => H+ [cytosol] + Selenite [cytosol]. Selenite transport via proton symport (periplasm), encoded by k141_79_20.
- H+ [periplasm] + Sulfate [periplasm] => H+ [cytosol] + Sulfate [cytosol]. Sulfate transport in via proton symport (periplasm to cytoplasm), encoded by k141_53_256.
- ATP [cytosol] + H2O [cytosol] + Sulfate [periplasm] => ADP [cytosol] + H+ [cytosol] + Phosphate [cytosol] + Sulfate [cytosol]. Sulfate transport via ABC system (periplasm) (EC 3.6.3.25), encoded by k141_23_42 or k141_49_10 or k141_50_75 or k141_79_20 or (k141_57_6 and k141_86_15).
- ATP [cytosol] + H2O [cytosol] + Thiosulfate [periplasm] => ADP [cytosol] + H+ [cytosol] + Phosphate [cytosol] + Thiosulfate [cytosol]. Thiosulfate transport via ABC system (periplasm) (EC 3.6.3.25), encoded by k141_49_10 or k141_79_20 or (k141_57_6 and k141_86_15).
- ATP [cytosol] + Cadmium [cytosol] + H2O [cytosol] => ADP [cytosol] + Cadmium [periplasm] + H+ [cytosol] + Phosphate [cytosol]. Cadmium (Cd+2) ABC transporter (periplasm) (EC 3.6.3.3, 3.6.3.46), encoded by k141_96_20.
- Cadmium [periplasm] => Cadmium [cytosol]. Cadmium (+2) transport in via permease (no H+), no gene assigned.
- Cadmium [cytosol] + H+ [periplasm] => Cadmium [periplasm] + H+ [cytosol]. Cadmium (Cd+2) transport out via proton antiport (periplasm), encoded by k141_53_203.
- ATP [cytosol] + Co2+ [cytosol] + H2O [cytosol] => ADP [cytosol] + Co2+ [periplasm] + H+ [cytosol] + Phosphate [cytosol]. Cobalt (Co+2) ABC transporter (periplasm), encoded by k141_96_20 or (k141_53_276 and k141_88_11).
- Co2+ [periplasm] => Co2+ [cytosol]. Cobalt transport in via permease (no H+), encoded by k141_130_86.
- Co2+ [cytosol] + H+ [periplasm] => Co2+ [periplasm] + H+ [cytosol]. Cobalt (Co+2) transport out via proton antiport (periplasm), encoded by k141_53_203.
- ATP [cytosol] + Co2+ [periplasm] + H2O [cytosol] => ADP [cytosol] + Co2+ [cytosol] + H+ [cytosol] + Phosphate [cytosol]. Cobalt II transport via ABC system periplasm I, encoded by k141_90_95 or (k141_53_276 and k141_88_11).
- ATP [cytosol] + H2O [cytosol] + Potassium [periplasm] => ADP [cytosol] + H+ [cytosol] + Potassium [cytosol] + Phosphate [cytosol]. Potassium ABC transporter (periplasm) (EC 3.6.3.10, 3.6.3.12), encoded by (k141_23_38 and k141_23_39) or (k141_23_37 and k141_23_38 and k141_23_39) or (k141_23_24 and k141_23_37 and k141_23_38 and k141_23_39).
- H+ [periplasm] + Potassium [cytosol] => H+ [cytosol] + Potassium [periplasm]. Potassium transport out via proton antiport (periplasm), encoded by k141_130_127 or k141_56_78 or k141_98_57.
- H+ [periplasm] + Potassium [periplasm] => H+ [cytosol] + Potassium [cytosol]. Potassium transport in via proton symport (periplasm), encoded by k141_118_44 or k141_58_144 or k141_98_9 or (k141_58_145 and k141_98_9).
- H+ [periplasm] + Manganese [cytosol] => H+ [cytosol] + Manganese [periplasm]. Manganese (Mn+2) transport out via proton antiport (periplasm), encoded by k141_53_203.
- ATP [cytosol] + H2O [cytosol] + Manganese [periplasm] => ADP [cytosol] + H+ [cytosol] + Manganese [cytosol] + Phosphate [cytosol]. Manganese Mn2 transport via ABC system periplasm (EC 3.6.3.35), encoded by k141_44_7 or k141_53_219.
- ATP [cytosol] + H2O [cytosol] + Nickel [cytosol] => ADP [cytosol] + H+ [cytosol] + Nickel [periplasm] + Phosphate [cytosol]. Nickle (Ni+2) ABC transporter (periplasm) (EC 3.6.3.24), encoded by k141_96_20.
- Nickel [periplasm] => Nickel [cytosol]. Nickel (+2) transport in via permease (no H+), encoded by k141_130_86.
- H+ [periplasm] + Nickel [cytosol] => H+ [cytosol] + Nickel [periplasm]. Nickle (Ni+2) transport out via proton antiport (periplasm), encoded by k141_53_203.
- ATP [cytosol] + H2O [cytosol] + Nickel [periplasm] => ADP [cytosol] + H+ [cytosol] + Nickel [cytosol] + Phosphate [cytosol]. Nickel transport via ABC system (uptake, periplasm) (EC 3.6.3.24), encoded by k141_47_42 or (k141_53_276 and k141_88_11).
- ATP [cytosol] + H2O [cytosol] + Zinc [cytosol] => ADP [cytosol] + H+ [cytosol] + Phosphate [cytosol] + Zinc [periplasm]. Zinc (Zn+2) ABC transporter, efflux (periplasm) (EC 3.6.3.5), encoded by k141_96_20.
- ATP [cytosol] + H2O [cytosol] + Zinc [periplasm] => ADP [cytosol] + H+ [cytosol] + Phosphate [cytosol] + Zinc [cytosol]. Zinc (Zn+2) transport via ABC system (periplasm) (EC 3.6.3.5), encoded by k141_53_219 or k141_56_210 or (k141_53_219 and k141_56_210).
- H+ [periplasm] + Zinc [cytosol] => H+ [cytosol] + Zinc [periplasm]. Zinc (Zn+2) transport out via proton antiport (periplasm), encoded by k141_53_203.